357244.4 (emmamglass/PATHGENN), a genome-scale metabolic model of Orientia tsutsugamushi str. Boryong: subsystems with one or two reactions
The model file names no subsystems; reactions are grouped by the subsystem or pathway that their identifiers have in BiGG, VMH, KEGG or MetaCyc, so a group may be only a fragment of its pathway.
The model names genes by KEGG entries, such as ots:OTBS_1967. These are probably homologs, not this organism's own genes.

Ether lipid metabolism
- Plasmenylethanolamine + H2O ⇌ Aminoethanol + 2-Acyl-1-(1-alkenyl)-sn-glycero-3-phosphate + H+ in the cytosol. R07385 (EC 3.1.4.4), encoded by ots:OTBS_1967.

D-Alanine metabolism
- 2 D-Alanine + ATP → Ala-Ala + ADP + Phosphate + H+ in the cytosol. ALAALAr (EC 6.3.2.4), encoded by mmn:midi_01206 or ott:OTT_0949.

Aminoacyl-tRNA biosynthesis
- L-Glutamine + Glu-tRNA(Gln) + H2O + ATP ⇌ Gln-tRNA(Gln) + ADP + Phosphate + L-Glutamate + H+ in the cytosol. Glu-Trna(Gln):L-Glutamine Amido-Ligase(Adp-Forming) (EC 6.3.5.7), encoded by ots:OTBS_1368 or ots:OTBS_1367 or ots:OTBS_1366.
- Asn-tRNA(Asn) + ADP + Phosphate + L-Glutamate + 2 H+ ⇌ Asp-tRNA(Asn) + H2O + ATP + L-Glutamine in the cytosol. Asp-tRNA(Asn):L-glutamine amido-ligase (ADP-forming) (EC 6.3.5.6), encoded by ots:OTBS_1368 or ots:OTBS_1367 or ots:OTBS_1366.

pyruvate fermentation to acetate and lactate I
- NAD + CoA + Pyruvate ⇌ NADH + Acetyl-CoA + CO2 in the cytosol. Pyruvate Dehydrogenase (EC 1.2.1.-, 1.2.1.M10, 1.2.4.1), encoded by ots:OTBS_1347 or rsv:Rsl_808 or ots:OTBS_0019.

Biosynthesis of unsaturated fatty acids
- 3-Oxostearoyl-CoA + NADPH + H+ ⇌ 3-Hydroxystearoyl-CoA + NADP in the cytosol. rxn07573 (EC 1.1.1.-), encoded by ots:OTBS_0381.

Folate biosynthesis
- Dihydropteroate + ATP + L-Glutamate → Dihydrofolate + ADP + Phosphate + H+ in the cytosol. 7,8-dihydrofolate synthetase (EC 6.3.2.12, 6.3.2.17), encoded by ots:OTBS_0584.

Phenylalanine, tyrosine and tryptophan biosynthesis
- Pretyrosine + H+ → H2O + CO2 + L-Phenylalanine in the cytosol. L-Arogenate hydro-lyase (decarboxylating) (EC 4.2.1.51, 4.2.1.91), encoded by anx:ACH33_05130.
- Prephenate + H+ → H2O + CO2 + Phenylpyruvate in the cytosol. Prephenate Dehydratase (EC 4.2.1.51, 4.2.1.91), encoded by anx:ACH33_05130.

Styrene degradation
- Acrylamide + H2O → Acrylate + NH3 in the cytosol. Acrylamidase (EC 3.5.1.4), encoded by lagg:B0E33_10030.

Tryptophan metabolism
- Indole-3-acetamide + H2O → Indoleacetate + NH3 in the cytosol. Indole Acetamide Hydrolase (EC 3.5.1.4), encoded by lagg:B0E33_10030.
- 2-Oxoadipate + NAD + CoA ⇌ Glutaryl-CoA + NADH + CO2 in the cytosol. 2-Oxoadipate Dehydrogenase Complex (EC 1.2.4.2, 1.8.1.4, 2.3.1.61), encoded by ots:OTBS_1490.

Biotin metabolism
- Malonyl-CoA + S-Adenosyl-L-methionine ⇌ Malonyl-CoA methyl ester + S-Adenosyl-homocysteine in the cytosol. S-Adenosyl-L-Methionine:Malonyl-Coa O-Methyltransferase (EC 2.1.1.197), encoded by psal:PSLF89_480.
- 7-8-Diaminononanoate + ATP + CO2 → Dethiobiotin + ADP + Phosphate + 3 H+ in the cytosol. 7,8-Diaminononanoate:carbon-dioxide cyclo-ligase (EC 6.3.3.3), encoded by sgl:SG1466.

molybdenum cofactor biosynthesis
- Molybdate + 5'-O-{[({[(5aR,8R,9aR)-2-amino-4-oxo-6-sulfanyl-7-sulfido-3,5,5a,8,9a,10-hexahydro-4H-pyrano[3,2-g]pteridin-8-yl]methoxy}phosphinato)oxy]phosphinato}adenosine + H+ ⇌ Mo-molybdopterin + H2O + AMP in the cytosol. Adenylyl-Molybdopterin:Molybdate Molybdate Transferase (Amp-Forming) (EC 2.10.1.1), encoded by aai:AARI_04680 or iva:Isova_2221.

Riboflavin metabolism
- Riboflavin + ATP ⇌ FMN + ADP in the cytosol. ATP:riboflavin 5'-phosphotransferase (EC 2.7.1.26), encoded by sbr:SY1_23010.
- ATP + FMN → PPi + FAD in the cytosol. ATP:FMN adenylyltransferase (EC 2.7.7.2), encoded by sbr:SY1_23010.

Pentose and glucuronate interconversions
- D-Lyxulose + ATP ⇌ D-Xylulose5-phosphate + ADP + H+ in the cytosol. Xylulokinase (EC 2.7.1.17), encoded by tep:TepRe1_2052.
- UTP + Glucose-1-phosphate ⇌ PPi + UDP-glucose in the cytosol. UTP:alpha-D-glucose-1-phosphate uridylyltransferase (EC 2.7.7.9), no gene assigned.

superpathway of seleno-compound metabolism
- Selenide + O-Acetyl-L-serine ⇌ Selenocysteine + Acetate in the cytosol. O3-Acetyl-L-serine acetate-lyase (adding hydrogen sulfide) (EC 2.5.1.47), encoded by thap:FNC98_15825.

Lipoic acid metabolism
- Apoprotein + Octanoyl-ACP ⇌ Protein N6-(octanoyl)lysine + H+ + ACP in the cytosol. octanoyl-[acp]:protein N6-octanoyltransferase (EC 2.3.1.181), encoded by pcre:NCTC12858_00622 or ots:OTBS_1527.

Fructose and mannose metabolism
- D-Allose 6-phosphate ⇌ Allulose 6-phosphate in the cytosol. D-Allose-6-Phosphate Aldose-Ketose-Isomerase (EC 5.3.1.-), encoded by ots:OTBS_0684.

superpathway of cytosolic glycolysis (plants), pyruvate dehydrogenase and TCA cycle
- NAD + CoA + 2-Oxoglutarate ⇌ Succinyl-CoA + NADH + CO2 in the cytosol. 2-Oxoglutarate dehydrogenase complex (EC 1.2.1.M9, 1.2.4.2, 1.8.1.4), encoded by ots:OTBS_0019 or ots:OTBS_1491 or ots:OTBS_1490.

C5-Branched dibasic acid metabolism
- Itaconate + ATP + CoA ⇌ Itaconyl-CoA + ADP + Phosphate in the cytosol. Itaconate--CoA ligase (ADP-forming) (EC 6.2.1.5), encoded by ots:OTBS_0150 or ots:OTBS_0151.

gallate degradation II
- Gallate + O2 → 2-Pyrone-4,6-dicarboxylate + H2O + H+ in the cytosol. Gallate:oxygen 3,4-oxidoreductase (decyclizing) (EC 1.13.11.3), encoded by ott:OTT_0246.

Benzoate degradation
- Protocatechuate + O2 → 3-Carboxy-cis,cis-muconate + 2 H+ in the cytosol. Protocatechuate:oxygen 3,4-oxidoreductase (decyclizing) (EC 1.13.11.3), encoded by ott:OTT_0246.

Thiamine metabolism
- TPP + H2O ⇌ Phosphate + H+ + Thiamine phosphate in the cytosol. Thiamin Diphosphate Phosphohydrolase (EC 3.6.1.15), encoded by psuu:Psuf_007680.
- Thiamine phosphate + H2O → Thiamin + Phosphate + H+ in the cytosol. Rxnqt-4191.D (EC 3.1.3.-, 3.1.3.100, 3.1.3.2), encoded by psuu:Psuf_007680.

Starch and sucrose metabolism
- UDPglucuronate ⇌ UDPgalacturonate in the cytosol. UDP glucuronic epimerase (EC 5.1.3.6), encoded by deo:CAY53_10930.

Chloroalkane and chloroalkene degradation
- cis-3-Chloro-2-propene-1-ol + NAD ⇌ cis-3-Chloroallyl aldehyde + NADH + H+ in the cytosol. cis-3-Chloro-2-propene-1-ol:NAD+ oxidoreductase (EC 1.1.1.1), encoded by rpc:RPC_2107.

Naphthalene degradation
- (2-Naphthyl)methanol + NAD ⇌ 2-Naphthaldehyde + NADH + H+ in the cytosol. Alcohol:Nad+ Oxidoreductase (EC 1.1.1.1), encoded by rpc:RPC_2107.
- 1-Naphthalenemethanol + NAD ⇌ 1-Naphthaldehyde + NADH + H+ in the cytosol. 1-Hydroxymethylnaphthalene:Nad+ Oxidoreductase (EC 1.1.1.1), encoded by rpc:RPC_2107.

Fatty Acid Degradation
- 1-Alcohol + NAD ⇌ RCHO + NADH + H+ in the cytosol. primary_alcohol:NAD+ oxidoreductase (EC 1.1.1.1, 1.1.1.71), encoded by rpc:RPC_2107.

Retinol metabolism
- Retinol + NAD ⇌ Retinal + NADH + H+ in the cytosol. Retinol Dehydrogenase (EC 1.1.1.1, 1.1.1.105), encoded by rpc:RPC_2107.

Phenylpropanoid biosynthesis
- 4-Coumarate + H+ → 4-Vinylphenol + CO2 in the cytosol. phenylacrylic acid decarboxylase (EC 4.1.1.-), encoded by ots:OTBS_0331.
- Caffeate + H+ → 3,4-Dihydroxystyrene + CO2 in the cytosol. rxn02415 (EC 4.1.1.-), encoded by ots:OTBS_0331.

Lipopolysaccharide biosynthesis
- Lipid A disaccharide + ATP ⇌ Lipid IV(A) + ADP + H+ in the cytosol. Lipid-A 4'-Kinase (EC 2.7.1.130), encoded by vei:Veis_4893.

Inositol phosphate metabolism
- Inositol 1-phosphate + H2O → L-Inositol + Phosphate in the cytosol. 1D-myo-Inositol 1-phosphate phosphohydrolase (EC 3.1.3.25), encoded by ots:OTBS_0946.
- Inositol 4-phosphate + H2O → Phosphate + L-Inositol in the cytosol. 1D-myo-Inositol 4-phosphate phosphohydrolase (EC 3.1.3.25), encoded by ots:OTBS_0946.

Streptomycin biosynthesis
- Inositol 3-phosphate + H2O → Phosphate + L-Inositol in the cytosol. Myo-Inositol-1(Or 4)-Monophosphatase (EC 3.1.3.25), encoded by ots:OTBS_0946.

pyoverdine I biosynthesis
- 2 N5-formyl-N5-hydroxy-L-ornithine + L-2,4-Diaminobutyrate + L-Glutamate + L-Lysine + L-Arginine + 2 L-Serine + L-Tyrosine + 2 L-Threonine ⇌ ferribactin + 12 H2O in the cytosol. RXN-11126, no gene assigned.
- 11 ATP + L-Glutamate + L-Lysine + L-Arginine + 2 L-Serine + L-Tyrosine + 2 L-Threonine + L-2,4-Diaminobutyrate + 2 N5-formyl-N5-hydroxy-L-ornithine ⇌ H2O + 11 PPi + 11 AMP + 22 H+ + ferribactin in the cytosol. rxn42091_c, no gene assigned.

Bisphenol degradation
- 4-Hydroxyphenylacetate + H2O ⇌ Quinol + Acetate in the cytosol. aryl-ester hydrolase (EC 3.1.1.-, 3.1.1.2), no gene assigned.

nitrite-dependent anaerobic methane oxidation
- 2 NO ⇌ O2 + N2 in the cytosol. R09996, no gene assigned.

nitrate reduction II (assimilatory)
- 6 Oxidized-ferredoxins + 2 H2O + NH3 ⇌ 6 Reduced-ferredoxins + 7 H+ + Nitrite in the cytosol. Ferredoxin-Nitrite Reductase (EC 1.7.7.1), no gene assigned.

Valine, leucine and isoleucine biosynthesis
- Pyruvate + H+ + 2-Oxobutyrate ⇌ 2-Aceto-2-hydroxybutanoate + CO2 in the cytosol. Pyruvate:2-Oxobutanoate Acetaldehydetransferase (Decarboxylating) (EC 2.2.1.6), no gene assigned.

L-methionine biosynthesis IV (archaea)
- 3 H+ + H2S + L-Aspartate4-semialdehyde + 2 Reduced-ferredoxins ⇌ H2O + Homocysteine + 2 Oxidized-ferredoxins in the cytosol. rxn41427_c (EC 2.8.1.m), no gene assigned.

nitrate reduction I (denitrification)
- Nitrite [extracellular] + Nitrate [extracellular] ⇌ Nitrite [cytosol] + Nitrate [cytosol]. Trans-Rxn0-239.Cp, no gene assigned.

archaetidylserine and archaetidylethanolamine biosynthesis
- (2S)-2,3-bis{[(3R,7R,11R)-3,7,11,15-tetramethylhexadecyl]oxy}propyl phosphate + 8 NAD(P)+ ⇌ 2,3-Bis-O-(geranylgeranyl)glycerol 1-phosphate + 8 H+ + 8 NADH-P-OR-NOP in the cytosol. rxn46348_c (EC 1.3.1.101), no gene assigned.
- 16 Oxidized-ferredoxins + (2S)-2,3-bis{[(3R,7R,11R)-3,7,11,15-tetramethylhexadecyl]oxy}propyl phosphate ⇌ 16 H+ + 2,3-Bis-O-(geranylgeranyl)glycerol 1-phosphate + 16 Reduced-ferredoxins in the cytosol. rxn45744_c, no gene assigned.

4-aminophenol degradation
- p-Aminophenol + H2O + H+ ⇌ NH3 + Quinol in the cytosol. benzene-1,4-diol synthase (EC 3.5.4.-), no gene assigned.

superpathway of phospholipid biosynthesis I (bacteria)
- strcoa + Glycerol-3-phosphate ⇌ 1-octadecanoyl-sn-glycerol 3-phosphate + CoA in the cytosol. Rxnqt-4383.R (EC 2.3.1.15), no gene assigned.

nitrogen fixation II (flavodoxin)
- H2O + ATP + 7 H+ + N2 + 6 Reduced-flavodoxins ⇌ ADP + Phosphate + 2 NH3 + 6 Oxidized-flavodoxins in the cytosol. Reduced Flavodoxin:Dinitrogen Oxidoreductase (Atp-Hydrolysing) (EC 1.19.6.1), no gene assigned.

Sulfur metabolism
- H2O + O2 + MTTL → H2O2 + Formaldehyde + H+ + H2S in the cytosol. Methanethiol:oxygen oxidoreductase (EC 1.8.3.4), no gene assigned.

cytidine-5'-diphosphate-glycerol biosynthesis
- Glycerone + H+ + NADH-P-OR-NOP ⇌ Glycerol + NAD(P)+ in the cytosol. 1,3-dihydroxyacetone reductase (EC 1.1.1.-), no gene assigned.

formaldehyde assimilation I (serine pathway)
- 2 H2O + Acetyl-CoA → CoA + Glyoxalate + 5 H+ in the cytosol. RXN-2802, no gene assigned.

iron reduction and absorption
- 2 Fe2+ [extracellular] ⇌ 2 Fe2+ [cytosol]. RXN-9458.ce, no gene assigned.

L-lysine biosynthesis I
- Pyruvate + L-Aspartate4-semialdehyde → Dihydrodipicolinate + 2 H2O + H+ in the cytosol. L-Aspartate-4-Semialdehyde Hydro-Lyase (Adding Pyruvate And Cyclizing) (EC 4.2.1.52), no gene assigned.